AGORA2 Enterococcus faecium D344SRF: Starch and sucrose metabolism
Organism: Enterococcus faecium D344SRF
13 reactions and 23 genes.

1. 1,4-beta-D-Glucan glucohydrolase (BGLA), EC 3.2.1.21
   cellobiose + H2O => 2 D-glucose  (cytosol)
   Genes: EDAG_RS12955 or EDAG_RS19120 or EDAG_RS11840 or EDAG_RS10900 or WP_002298835.1 or EDAG_RS18170
   MetaNetX MNXR6106

2. Dextrin 6-alpha-D-glucanohydrolase (DXTNAGH)
   5 H2O + starch, structure 1 (1,6-{7[1,4-Glc], 4[1,4-Glc]}) <=> 1,4-alpha-D-glucan + 5 D-glucose  (cytosol)
   Genes: E6A31_RS11965 [WP_002286026.1]

3. D Glucose 1 phosphate D glucose 1 phosphate 6 phosphotransferase (G1PPT)
   2 D-Glucose 1-phosphate + H+ <=> Alpha-D-Glucose 1,6-bisphosphate + D-glucose  (cytosol)
   Genes: WP_002298306.1
   MetaNetX MNXR93696

4. beta-glucosidase (methyl-alpha-D-glucoside) (MADGBG), EC 3.2.1.21
   H2O + alpha-Methyl-D-glucoside <=> D-glucose + methanol  (cytosol)
   Genes: EDAG_RS19120 or EDAG_RS11840 or EDAG_RS12955 or EDAG_RS18170 or WP_002298835.1 or EDAG_RS10900
   MetaNetX MNXR94312

5. beta-glucosidase (MBDGBG), EC 3.2.1.21
   H2O + beta-Methylglucoside <=> D-glucose + methanol  (cytosol)
   Genes: WP_002298835.1 or EDAG_RS18170 or EDAG_RS10900 or EDAG_RS11840 or EDAG_RS19120 or EDAG_RS12955
   MetaNetX MNXR94313

6. Maltose phosphorylase (MLTP4), EC 2.4.1.8
   Maltose + phosphate <=> beta D-Glucose 1-phosphate + D-glucose  (cytosol)
   Genes: (EDAG_RS14780 or EDAG_RS17955) and (E6A31_RS01735 [WP_002286373.1] or EDAG_RS17955 or EDAG_RS14780)
   MetaNetX MNXR93724

7. alpha,alpha-Trehalose:orthophosphate beta-D-glucosyltransferase (TREGLUDR2), EC 2.4.1.64
   phosphate + Trehalose <=> beta D-Glucose 1-phosphate + D-glucose  (cytosol)
   Genes: (EDAG_RS14780 or EDAG_RS17955 or E6A31_RS01735 [WP_002286373.1]) and (EDAG_RS14780 or EDAG_RS17955)
   MetaNetX MNXR93767

8. Sucrose:sucrose 1F-beta-D-fructosyltransferase (S1FBFRCTSLT)
   2 Sucrose <=> 1F-beta-D-Fructosylsucrose + D-glucose  (cytosol)
   Genes: WP_002297685.1 or EDAG_RS11220

9. 3 phospho D glyceroyl phosphate alpha D glucose 1 phosphate 6 phosphotransferase (G16BPSi)
   3-Phospho-D-glyceroyl phosphate + D-Glucose 1-phosphate => 3-Phospho-D-glycerate + Alpha-D-Glucose 1,6-bisphosphate  (cytosol)
   Genes: EDAG_RS09400 or pfkA [WP_002304759.1]

10. Alpha-Glucosidase (MALT), EC 3.2.1.20
   H2O + Maltose => 2 D-glucose  (cytosol)
   Genes: EDAG_RS16405 or WP_002297738.1
   KEGG R00028; MetaNetX MNXR101350

11. maltose-6-phosphate hydrolase (MALT6PH), EC 3.2.1.122
   H2O + Maltose 6-phosphate => D-Glucose 6-phosphate + D-glucose  (cytosol)
   Genes: EDAG_RS19170 or EDAG_RS19175 or WP_002341504.1
   MetaNetX MNXR93691

12. maltose O-acetyltransferase (MALTATr), EC 2.3.1.79
   Acetyl-CoA + Maltose <=> Acetyl-maltose + CoA  (cytosol)
   Genes: EDAG_RS12755 or E6A31_RS00820 [WP_002294234.1]
   MetaNetX MNXR3392

13. trehalose-6-phosphate hydrolase (TRE6PH), EC 3.2.1.93
   H2O + alpha,alpha-Trehalose 6-phosphate => D-Glucose 6-phosphate + D-glucose  (cytosol)
   Genes: EDAG_RS15400
   MetaNetX MNXR93690

Genes: EDAG_RS12955, EDAG_RS19120, EDAG_RS11840, EDAG_RS10900, WP_002298835.1, EDAG_RS18170, E6A31_RS11965, EDAG_RS09400, pfkA, WP_002298306.1, EDAG_RS16405, WP_002297738.1, EDAG_RS19170, EDAG_RS19175, WP_002341504.1, EDAG_RS12755, E6A31_RS00820, EDAG_RS14780, EDAG_RS17955, E6A31_RS01735, WP_002297685.1, EDAG_RS11220, EDAG_RS15400